One subsystem of Path2Models BMID000000141219, a genome-scale metabolic model of Staphylococcus aureus (strain Mu3 / ATCC 700698): 2 reactions and 2 genes.
The model assigns no subsystems; reactions are grouped by the KEGG pathway of their KEGG reaction, so a group may be only a fragment of its pathway. Arrows are two-way because the pipeline did not curate directions.

reaction | equation | compartment | EC | gene rule | PMID
acetaldehyde:NAD+ oxidoreductase (CoA-acetylating) | H(+) + NADH(2-) + acetyl-CoA(4-) <-> CoA + acetaldehyde + NAD(+) | intracellular | 1.2.1.10 | SAHV_0147 | -
R03966 | (3E)-2-oxohex-3-enedioate <-> (3E)-2-oxohex-3-enedioate | intracellular | 5.3.2.-, 5.3.2.6 | SAHV_1351 | -

Genes: SAHV_1351, SAHV_0147

Subsystem: Dioxin degradation